1398.0 (lanl/friendlyNets): Fatty Acid Degradation
Organism: Heyndrickxia coagulans
11 reactions and 11 genes.
The model file names no subsystems; reactions are grouped by the subsystem or pathway that their identifiers have in BiGG, VMH, KEGG or MetaCyc, so a group may be only a fragment of its pathway.

reaction | equation | compartment | EC | gene rule | PMID
Octanoyl-CoA:oxygen 2-oxidoreductase | Octanoyl-CoA + FAD + H+ <-> (2E)-Octenoyl-CoA + FADH2 | cytosol | 1.3.3.6, 1.3.99.-, 1.3.99.13 | QJE31439.1 or QJE31739.1 or QJE32128.1 or QJE32127.1 | -
(S)-3-Hydroxybutanoyl-CoA:NAD+ oxidoreductase | NAD + (S)-3-Hydroxybutyryl-CoA <-> NADH + H+ + Acetoacetyl-CoA | cytosol | 1.1.1.211, 1.1.1.35 | QJE32661.1 or QJE31458.1 or QJE32906.1 or QJE31322.1 | -
Acetyl-CoA:acetyl-CoA C-acetyltransferase | 2 Acetyl-CoA <-> CoA + Acetoacetyl-CoA | cytosol | 2.3.1.9 | QJE31775.1 or QJE33992.1 or QJE31775.1 or QJE33992.1 or QJE32126.1 | -
Lauroyl-CoA:(acceptor) 2,3-oxidoreductase | Lauroyl-CoA + FAD + H+ <-> (2E)-Dodecenoyl-CoA + FADH2 | cytosol | 1.3.3.6, 1.3.99.-, 1.3.99.13 | QJE31439.1 or QJE31739.1 or QJE32128.1 or QJE32127.1 | -
Decanoyl-CoA:(acceptor) 2,3-oxidoreductase | Decanoyl-CoA + FAD + H+ <-> FADH2 + (2E)-Decenoyl-CoA | cytosol | 1.3.3.6, 1.3.99.-, 1.3.99.13 | QJE31439.1 or QJE31739.1 or QJE32128.1 or QJE32127.1 | -
Glutaryl-CoA:(acceptor) 2,3-oxidoreductase (decarboxylating) | Glutaryl-CoA + FAD + H+ -> Crotonyl-CoA + CO2 + FADH2 | cytosol | 1.3.99.7 | QJE31439.1 or QJE31739.1 | -
Butanoyl-CoA:oxygen 2-oxidoreductase | Crotonyl-CoA + FADH2 -> Butyryl-CoA + FAD + H+ | cytosol | 1.3.3.6, 1.3.8.1, 1.3.99.- | QJE31439.1 or QJE31739.1 or QJE32128.1 or QJE32127.1 | -
(S)-3-Hydroxybutanoyl-CoA hydro-lyase | (S)-3-Hydroxybutyryl-CoA <-> H2O + Crotonyl-CoA | cytosol | 4.2.1.-, 4.2.1.17, 4.2.1.55 | QJE32906.1 or QJE31322.1 | -
Tetradecanoyl-CoA:(acceptor) 2,3-oxidoreductase | FAD + H+ + Myristoyl-CoA <-> (2E)-Tetradecenoyl-CoA + FADH2 | cytosol | 1.3.3.6, 1.3.99.-, 1.3.99.13 | QJE31439.1 or QJE31739.1 | -
Palmitoyl-CoA:oxygen 2-oxidoreductase | FAD + H+ + Palmitoyl-CoA <-> FADH2 + (2E)-Hexadecenoyl-CoA | cytosol | 1.3.3.6, 1.3.8.9, 1.3.99.- | QJE31439.1 or QJE31739.1 or QJE32128.1 or QJE32127.1 | -
Hexanoyl-CoA:(acceptor) 2,3-oxidoreductase | FAD + H+ + Hexanoyl-CoA <-> (2E)-Hexenoyl-CoA + FADH2 | cytosol | 1.3.3.6, 1.3.8.1, 1.3.99.- | QJE31439.1 or QJE31739.1 or QJE32128.1 or QJE32127.1 | -

Genes: QJE31439.1, QJE31739.1, QJE32128.1, QJE32127.1, QJE32661.1, QJE31458.1, QJE32906.1, QJE31322.1, QJE31775.1, QJE33992.1, QJE32126.1